A KEGG organism pathway
Organism: Roseovarius sp. THAF27 (Prokaryotes > Bacteria > Alphaproteobacteria > Roseovarius)
The steps and any description are KEGG's general ones. This genome's genes are matched to them by orthology.

## Reactions
* 2-Oxo-2,3-dihydrofuran-5-acetate => 3-Oxoadipate. 2-Oxo-2,3-dihydrofuran-5-acetate + H2O <=> 3-Oxoadipate (R02991, EC 3.1.1.24). Catalysed by 3-oxoadipate enol-lactonase: catD (FIU89_13450).
* Cyclohexane-1-carboxylate => trans-4-Hydroxycyclohexanecarboxylate. Cyclohexane-1-carboxylate + 2 Reduced ferredoxin + Oxygen + 2 H+ <=> trans-4-Hydroxycyclohexanecarboxylate + 2 Oxidized ferredoxin + H2O (R13327, EC 1.14.15.40). Catalysed by 3-phenylpropionate/trans-cinnamate dioxygenase ferredoxin reductase component: fdr (FIU89_01605).
* Catechol => 2-Hydroxymuconate semialdehyde. Catechol + Oxygen <=> 2-Hydroxymuconate semialdehyde (R00816, EC 1.13.11.2). Catalysed by catechol 2,3-dioxygenase: catE (FIU89_18515).
* 3-Oxoadipyl-CoA => Succinyl-CoA + Acetyl-CoA. Succinyl-CoA + Acetyl-CoA <=> CoA + 3-Oxoadipyl-CoA (R00829, EC 2.3.1.16). Catalysed by acetyl-CoA acyltransferase: fadA2 (FIU89_05720).
* 3-Oxoadipate => Succinyl-CoA. 3-Oxoadipate + Acetyl-CoA <=> Acetoacetate + Succinyl-CoA (R13360, EC 2.3.1.318). Catalysed by 3-oxoadipate:acetyl-CoA acetyltransferase: kce2 (FIU89_07455).
* 2-Carboxy-2,5-dihydro-5-oxofuran-2-acetate <=> 2-Oxo-2,3-dihydrofuran-5-acetate. 2-Carboxy-2,5-dihydro-5-oxofuran-2-acetate <=> 2-Oxo-2,3-dihydrofuran-5-acetate + CO2 (R03470, EC 4.1.1.44). Catalysed by 4-carboxymuconolactone decarboxylase: FIU89_04745, FIU89_07435, FIU89_16940.
* 3-Hydroxypimeloyl-CoA => 3-Oxopimeloyl-CoA. 3-Hydroxypimeloyl-CoA + NAD+ <=> 3-Oxopimeloyl-CoA + NADH + H+ (R05305, EC 1.1.1.35). Catalysed by 3-hydroxyacyl-CoA dehydrogenase / enoyl-CoA hydratase / 3-hydroxybutyryl-CoA epimerase: fadJ1 (FIU89_04585), fadJ2 (FIU89_17580); 3-hydroxyacyl-CoA dehydrogenase: fadB1 (FIU89_07305).
* 3-Oxopimeloyl-CoA => Glutaryl-CoA. 3-Oxopimeloyl-CoA + CoA <=> Glutaryl-CoA + Acetyl-CoA (R05586, EC 2.3.1.16). Catalysed by acetyl-CoA acyltransferase: fadA2.
* Glutaryl-CoA => Crotonoyl-CoA. Glutaryl-CoA + Electron-transferring flavoprotein <=> Crotonoyl-CoA + Reduced electron-transferring flavoprotein + CO2 (R02488, EC 1.3.8.6). Catalysed by glutaryl-CoA dehydrogenase: acdA (FIU89_10160).
* Crotonoyl-CoA => (S)-3-Hydroxybutanoyl-CoA. (S)-3-Hydroxybutanoyl-CoA <=> Crotonoyl-CoA + H2O (R03026, EC 4.2.1.17). Catalysed by 3-hydroxyacyl-CoA dehydrogenase / enoyl-CoA hydratase / 3-hydroxybutyryl-CoA epimerase: fadJ1, fadJ2.
* (S)-3-Hydroxybutanoyl-CoA => Acetoacetyl-CoA. (S)-3-Hydroxybutanoyl-CoA + NADP+ <=> Acetoacetyl-CoA + NADPH + H+ (R01976, EC 1.1.1.157). Catalysed by 3-hydroxybutyryl-CoA dehydrogenase: mmgB (FIU89_16685).
* Acetoacetyl-CoA => Acetyl-CoA. 2 Acetyl-CoA <=> CoA + Acetoacetyl-CoA (R00238, EC 2.3.1.16, 2.3.1.9). Catalysed by acetyl-CoA C-acetyltransferase: thlA1 (FIU89_01670), fadA1 (FIU89_04595), thlA2 (FIU89_17575), phbA (FIU89_18285), bktB (FIU89_19610); acetyl-CoA acyltransferase: fadA2.
* 3-Sulfocatechol => 2-Hydroxymuconate. 3-Sulfocatechol + Oxygen + H2O <=> 2-Hydroxymuconate + Sulfite (R07795, EC 1.13.11.2). Catalysed by catechol 2,3-dioxygenase: catE.

Name of this pathway: Benzoate degradation - Roseovarius sp. THAF27
KEGG pathway roh00362
Class: Metabolism > Xenobiotics biodegradation and metabolism
